Cacetobut_824Reg_lcts (ErlonMendes/Engenharia-Quimica-MATLAB): Amino acids and amines metabolism
Organism: Clostridium acetobutylicum ATCC 824
10 reactions and 13 genes.

- H2O + L-Arginine => Urea + Ornithine in the cytosol. arginase (EC 3.5.3.1), encoded by CAC1054.
- H2O + L-Asparagine => L-Aspartate + Ammonium in the cytosol. L-asparaginase (EC 3.5.1.1, 3.5.1.38, 3.5.5.4), encoded by CAC1714.
- L-Aspartate => Fumarate + Ammonium in the cytosol. L-aspartase (EC 4.3.1.1), encoded by CAC1652 or CAC0274.
- H2O + L-Arginine => Ammonium + L-Citrulline in the cytosol. arginine deiminase, encoded by CAC0376.
- H+ + L-Lysine => CO2 + 1,5-Diaminopentane in the cytosol. lysine decarboxylase (EC 4.1.1.18), encoded by CAC2338 or CAC0297.
- 2-Oxoglutarate + beta-Alanine <=> Pyruvate + D-Glutamate in the cytosol. D-alanine transaminase (EC 2.6.1.21), encoded by CAC0792.
- L-Serine <=> Pyruvate + Ammonium in the cytosol. L-serine deaminase (rev), encoded by CAC0673 and CAC0674.
- Ethanolamine => Ammonium + Acetaldehyde in the cytosol. Ethanolamine ammonia-lyase (EC 4.3.1.7), encoded by CAC2717 and CAC2718.
- L-Threonine <=> Acetaldehyde + Glycine in the cytosol. Threonine Aldolase, encoded by CAC3420.
- L-Allo-threonine <=> Acetaldehyde + Glycine in the cytosol. L-allo-Threonine Aldolase, encoded by CAC3420.

Genes: CAC1054, CAC1714, CAC0376, CAC2338, CAC0297, CAC1652, CAC0274, CAC0792, CAC2717, CAC2718, CAC3420, CAC0673, CAC0674